# Cardiolipin Biosynthesis CL(18:4(6Z,9Z,12Z,15Z)/14:0/22:5(4Z,7Z,10Z,13Z,16Z)/18:2(9Z,12Z)) (SMP0659543)

Organism: Rattus norvegicus
Category: Metabolite Pathway / Metabolic

## Summary
Cardiolipin (CL) is an important component of the inner mitochondrial membrane where it constitutes about 20% of the total lipid composition. It is essential for the optimal function of numerous enzymes that are involved in mitochondrial energy metabolism (Wikipedia). Cardiolipin biosynthesis occurs mainly in the mitochondria, but there also exists an alternative synthesis route for CDP-diacylglycerol that takes place in the endoplasmic reticulum. This second route may supplement this pathway. All membrane-localized enzymes are coloured dark green in the image. First, dihydroxyacetone phosphate (or glycerone phosphate) from glycolysis is used by the cytosolic enzyme glycerol-3-phosphate dehydrogenase [NAD(+)] to synthesize sn-glycerol 3-phosphate. Second, the mitochondrial outer membrane enzyme glycerol-3-phosphate acyltransferase esterifies an acyl-group to the sn-1 position of sn-glycerol 3-phosphate to form 1-acyl-sn-glycerol 3-phosphate (lysophosphatidic acid or LPA). Third, the enzyme 1-acyl-sn-glycerol-3-phosphate acyltransferase converts LPA into phosphatidic acid (PA or 1,2-diacyl-sn-glycerol 3-phosphate) by esterifying an acyl-group to the sn-2 position of the glycerol backbone. PA is then transferred to the inner mitochondrial membrane to continue cardiolipin synthesis. Fourth, magnesium-dependent phosphatidate cytidylyltransferase catalyzes the conversion of PA into CDP-diacylglycerol. Fifth, CDP-diacylglycerol--glycerol-3-phosphate 3-phosphatidyltransferase synthesizes phosphatidylglycerophosphate (PGP). Sixth, phosphatidylglycerophosphatase and protein-tyrosine phosphatase dephosphorylates PGP to form phosphatidylglycerol (PG). Last, cardiolipin synthase catalyzes the synthesis of cardiolipin by transferring a phosphatidyl group from a second CDP-diacylglycerol to PG. It requires a divalent metal cation cofactor.

## References
PMID 15057822, PMID 22673903, PMID 15489334, PMID 15632090